# Cardiolipin Biosynthesis CL(20:2(11Z,14Z)/18:0/22:6(4Z,7Z,10Z,13Z,16Z,19Z)/16:0) (SMP0694176)

Organism: Rattus norvegicus
Category: Metabolite Pathway / Metabolic
Propagated by homology from SMP0238334

## Description
Cardiolipin (CL) is an important component of the inner mitochondrial membrane where it constitutes about 20% of the total lipid composition. It is essential for the optimal function of numerous enzymes that are involved in mitochondrial energy metabolism (Wikipedia). Cardiolipin biosynthesis occurs mainly in the mitochondria, but there also exists an alternative synthesis route for CDP-diacylglycerol that takes place in the endoplasmic reticulum. This second route may supplement this pathway. All membrane-localized enzymes are coloured dark green in the image. First, dihydroxyacetone phosphate (or glycerone phosphate) from glycolysis is used by the cytosolic enzyme glycerol-3-phosphate dehydrogenase [NAD(+)] to synthesize sn-glycerol 3-phosphate. Second, the mitochondrial outer membrane enzyme glycerol-3-phosphate acyltransferase esterifies an acyl-group to the sn-1 position of sn-glycerol 3-phosphate to form 1-acyl-sn-glycerol 3-phosphate (lysophosphatidic acid or LPA). Third, the enzyme 1-acyl-sn-glycerol-3-phosphate acyltransferase converts LPA into phosphatidic acid (PA or 1,2-diacyl-sn-glycerol 3-phosphate) by esterifying an acyl-group to the sn-2 position of the glycerol backbone. PA is then transferred to the inner mitochondrial membrane to continue cardiolipin synthesis. Fourth, magnesium-dependent phosphatidate cytidylyltransferase catalyzes the conversion of PA into CDP-diacylglycerol. Fifth, CDP-diacylglycerol--glycerol-3-phosphate 3-phosphatidyltransferase synthesizes phosphatidylglycerophosphate (PGP). Sixth, phosphatidylglycerophosphatase and protein-tyrosine phosphatase dephosphorylates PGP to form phosphatidylglycerol (PG). Last, cardiolipin synthase catalyzes the synthesis of cardiolipin by transferring a phosphatidyl group from a second CDP-diacylglycerol to PG. It requires a divalent metal cation cofactor.

## References
PMID 15057822, PMID 22673903, PMID 15489334, PMID 15632090